One subsystem of AGORA 1.03 Prevotella timonensis 4401737 = DSM 22865 = JCM 15640, a genome-scale metabolic model of Prevotella timonensis 4401737 = DSM 22865 = JCM 15640: 100 reactions and 105 genes.

1. Demand for ATP, Cytosolic
   ATP + H2O → ADP + H+ + phosphate  (cytosol)
   Genes: g.207241.CDS.1436

2. DNA replication
   → DNA replication  (cytosol)
   Genes: unknown gene and g.207241.CDS.1550 and g.207241.CDS.57 and g.207241.CDS.2549 and (g.207241.CDS.903 or g.207241.CDS.780) and g.207241.CDS.607 and g.207241.CDS.183 and g.207241.CDS.1193 and g.207241.CDS.2564 and unknown gene and g.207241.CDS.1816 and g.207241.CDS.1574 and g.207241.CDS.215 and g.207241.CDS.989 and g.207241.CDS.105 and g.207241.CDS.1358 and unknown genes and g.207241.CDS.1685 and (g.207241.CDS.2388 or g.207241.CDS.1448 or g.207241.CDS.1323 or g.207241.CDS.647 or g.207241.CDS.1676 or g.207241.CDS.2422 or g.207241.CDS.1613 or g.207241.CDS.2047) and unknown gene

3. Protein biosynthesis
   → Protein biosynthesis  (cytosol)
   Genes: g.207241.CDS.1825 and g.207241.CDS.1953 and g.207241.CDS.2039 and g.207241.CDS.1461 and g.207241.CDS.2552 and unknown gene and g.207241.CDS.1405 and g.207241.CDS.2072 and g.207241.CDS.2091 and g.207241.CDS.1573 and unknown genes and g.207241.CDS.2161 and g.207241.CDS.1036 and g.207241.CDS.2228 and g.207241.CDS.55 and g.207241.CDS.2654 and g.207241.CDS.2559 and g.207241.CDS.74 and unknown gene and g.207241.CDS.542 and g.207241.CDS.2360 and g.207241.CDS.1348 and g.207241.CDS.1042 and g.207241.CDS.2453 and g.207241.CDS.1108 and g.207241.CDS.1807 and g.207241.CDS.1384 and g.207241.CDS.253 and g.207241.CDS.473 and g.207241.CDS.2484 and unknown gene and g.207241.CDS.2495 and g.207241.CDS.154 and g.207241.CDS.2340 and g.207241.CDS.2410 and g.207241.CDS.833 and g.207241.CDS.1543 and g.207241.CDS.873 and g.207241.CDS.2146 and g.207241.CDS.2019 and g.207241.CDS.2173 and unknown gene and g.207241.CDS.2751 and g.207241.CDS.2475 and g.207241.CDS.1494 and g.207241.CDS.2293 and g.207241.CDS.1446 and g.207241.CDS.2687 and g.207241.CDS.2467 and g.207241.CDS.188 and g.207241.CDS.2328 and g.207241.CDS.2652 and g.207241.CDS.475 and g.207241.CDS.2354 and unknown gene and g.207241.CDS.2248 and g.207241.CDS.1969 and g.207241.CDS.2524 and g.207241.CDS.2543 and g.207241.CDS.2500 and g.207241.CDS.2127 and g.207241.CDS.2629 and g.207241.CDS.2273 and g.207241.CDS.1435 and g.207241.CDS.1221 and g.207241.CDS.813 and g.207241.CDS.2626 and g.207241.CDS.2035 and g.207241.CDS.2304 and g.207241.CDS.1787 and g.207241.CDS.2188 and g.207241.CDS.821 and g.207241.CDS.2168 and g.207241.CDS.2192 and g.207241.CDS.1377 and g.207241.CDS.1252

4. RNA transcription
   → RNA transcription  (cytosol)
   Genes: g.207241.CDS.2408 and g.207241.CDS.2137 and unknown gene and g.207241.CDS.1320 and unknown gene and (g.207241.CDS.1050 or g.207241.CDS.938) and g.207241.CDS.2416 and g.207241.CDS.2523 and g.207241.CDS.783 and g.207241.CDS.1552 and unknown genes and g.207241.CDS.2252

Boundary reactions, cytosol, leaves the system: 5-deoxyribose; 5-Methylthio-D-ribose; cardiolipin (tetratetradecanoyl, n-C14:0); L-homocysteine.

Boundary reactions, cytosol, both ways: 4,5-dihydroxy-2,3-pentanedione; Produced biomass.

Boundary reactions, extracellular space, both ways: meso-2,6-Diaminoheptanedioate; 2-Demethylmenaquinone 8; 2-Oxobutanoate; 4-Aminobenzoate; 4-hydroxybenzoate; acetate; acetaldehyde; Adenine; Adenosine; Adenosylcobalamin; L-alanine; AMP; L-argininium(1+); L-asparagine; L-aspartate(1-); calcium(2+); Cob(I)alamin; Cob(II)alamin; Cadmium; chorismate; N,N-diacetylchitobiose; Chloride; carbon dioxide; Co2+; chromate; cytosine; Cu2+; L-cysteine; Cytidine; 2-deoxyadenosine; Deoxycytidine; Deoxyguanosine; Deoxyinosine; Deoxyuridine; Fe2+; Fe3+; Folate; Formate; glycolaldehyde; D-glucose; L-glutamine; Glycine; Guanosine; Oxidized glutathione; Guanine; proton; Water; Hg2+; L-histidine; Hypoxanthine; L-isoleucine; Inosine; potassium; Lactose; L-leucine; L-lysinium(1+); Maltose; L-methionine; magnesium; Mn2+; Menaquinone 8; Sodium; Nicotinate; Ammonium; O2; octadecenoate (n-C18:1); Ornithine; Lead; L-phenylalanine; Protoheme; hydrogenphosphate; (R)-Pantothenate; Diphosphate; L-proline; Ubiquinone-8; L-serine; Siroheme; sulfate; Spermidine; Succinate; Thiamin; L-threonine; Thymidine; L-tryptophan; uracil; Urea; Uridine; L-valine; Xanthine; Zinc.

Genes: g.207241.CDS.1436, g.207241.CDS.1550, g.207241.CDS.57, g.207241.CDS.2549, g.207241.CDS.903, g.207241.CDS.780, g.207241.CDS.607, g.207241.CDS.183, g.207241.CDS.1193, g.207241.CDS.2564, g.207241.CDS.1816, g.207241.CDS.1574, g.207241.CDS.215, g.207241.CDS.989, g.207241.CDS.105, g.207241.CDS.1358, g.207241.CDS.1685, g.207241.CDS.2388, g.207241.CDS.1448, g.207241.CDS.1323, g.207241.CDS.647, g.207241.CDS.1676, g.207241.CDS.2422, g.207241.CDS.1613, g.207241.CDS.2047, g.207241.CDS.1825, g.207241.CDS.1953, g.207241.CDS.2039, g.207241.CDS.1461, g.207241.CDS.2552, g.207241.CDS.1405, g.207241.CDS.2072, g.207241.CDS.2091, g.207241.CDS.1573, g.207241.CDS.2161, g.207241.CDS.1036, g.207241.CDS.2228, g.207241.CDS.55, g.207241.CDS.2654, g.207241.CDS.2559, g.207241.CDS.74, g.207241.CDS.542, g.207241.CDS.2360, g.207241.CDS.1348, g.207241.CDS.1042, g.207241.CDS.2453, g.207241.CDS.1108, g.207241.CDS.1807, g.207241.CDS.1384, g.207241.CDS.253, g.207241.CDS.473, g.207241.CDS.2484, g.207241.CDS.2495, g.207241.CDS.154, g.207241.CDS.2340, g.207241.CDS.2410, g.207241.CDS.833, g.207241.CDS.1543, g.207241.CDS.873, g.207241.CDS.2146, g.207241.CDS.2019, g.207241.CDS.2173, g.207241.CDS.2751, g.207241.CDS.2475, g.207241.CDS.1494, g.207241.CDS.2293, g.207241.CDS.1446, g.207241.CDS.2687, g.207241.CDS.2467, g.207241.CDS.188, g.207241.CDS.2328, g.207241.CDS.2652, g.207241.CDS.475, g.207241.CDS.2354, g.207241.CDS.2248, g.207241.CDS.1969, g.207241.CDS.2524, g.207241.CDS.2543, g.207241.CDS.2500, g.207241.CDS.2127, g.207241.CDS.2629, g.207241.CDS.2273, g.207241.CDS.1435, g.207241.CDS.1221, g.207241.CDS.813, g.207241.CDS.2626, g.207241.CDS.2035, g.207241.CDS.2304, g.207241.CDS.1787, g.207241.CDS.2188, g.207241.CDS.821, g.207241.CDS.2168, g.207241.CDS.2192, g.207241.CDS.1377, g.207241.CDS.1252, g.207241.CDS.2408, g.207241.CDS.2137, g.207241.CDS.1320, g.207241.CDS.1050, g.207241.CDS.938, g.207241.CDS.2416, g.207241.CDS.2523, g.207241.CDS.783, g.207241.CDS.1552, g.207241.CDS.2252

Subsystem: Exchange/demand reaction